AGORA2 Staphylococcus epidermidis W23144: Arginine and proline metabolism
Organism: Staphylococcus epidermidis W23144
34 reactions and 50 genes.

reaction | equation | compartment | EC | gene rule | PMID
1-Pyrroline-4-hydroxy-2-carboxylate aminohydrolase (decyclizing) | 1-Pyrroline-4-hydroxy-2-carboxylate + H2O + H+ <=> 2,5-Dioxopentanoate + Ammonium | cytosol | 3.5.4.22 | HMPREF0791_RS06485 | -
5-deoxyadenosine nuclosidase | 5-Deoxyadenosine + H2O => 5-deoxyribose + Adenine | cytosol | - | - | -
acetylornithine transaminase | N(2)-acetyl-L-ornithine + 2-Oxoglutarate <=> 2-acetamido-5-oxopentanoate + L-glutamate | cytosol | 2.6.1.11 | HMPREF0791_RS07595 or WP_002495737.1 | -
ornithine transacetylase | N(2)-acetyl-L-ornithine + L-glutamate <=> N-acetyl-L-glutamate(2-) + Ornithine | cytosol | 2.3.1.35 | HMPREF0791_RS07585 | -
acetylglutamate kinase | N-acetyl-L-glutamate(2-) + ATP => N-acetyl-L-gamma-glutamyl phosphate(3-) + ADP | cytosol | 2.7.2.8 | (WP_002446518.1 or HMPREF0791_RS07590) or (HMPREF0791_RS07590 or WP_002446518.1) | -
L-Arginine:glycine amidinotransferase | 4-Aminobutanoate + L-arginine <=> 4-Guanidinobutanoate + Ornithine | cytosol | - | HMPREF0791_RS06450 or WP_002446727.1 | -
Adenosylmethionine Decarboxylase | S-Adenosyl-L-methionine + H+ => S-Adenosylmethioninamine + CO2 | cytosol | 4.1.1.50 | - | -
allophanate hydrolase | Allophanate + H2O + 3 H+ => 2 CO2 + 2 Ammonium | cytosol | 3.5.1.54 | (WP_002445908.1 or WP_002446594.1 or WP_002445907.1 or WP_002446593.1) or ((HMPREF0791_RS11020 or HMPREF0791_RS07195) and (HMPREF0791_RS07190 or HMPREF0791_RS11025)) | -
amidase | 4-Guanidinobutanamide + H2O => 4-Guanidinobutanoate + Ammonium | cytosol | 3.5.1.4 | HMPREF0791_RS02410 | -
amidase | H2O + 2-Phenylacetamide => Ammonium + phenylacetate | cytosol | 3.5.1.4 | HMPREF0791_RS02410 | -
amidase | Acetamide + H2O => Acetate + Ammonium | cytosol | 3.5.1.4 | HMPREF0791_RS02410 | -
amidase | Acrylamide + H2O => acrylate + Ammonium | cytosol | 3.5.1.4 | HMPREF0791_RS02410 | -
Arginine deiminase | L-arginine + H2O => L-citrulline + Ammonium | cytosol | 3.5.3.6 | (HMPREF0791_RS05290 or WP_002446960.1) or (WP_002446960.1 or HMPREF0791_RS05290) | -
arginine decarboxylase | L-arginine + H+ => agmatinium(2+) + CO2 | cytosol | 4.1.1.19 | HMPREF0791_RS00400 | -
ATP:agmatine N4-phosphotransferase | agmatinium(2+) + ATP <=> ADP + 2 H+ + N4-Phosphoagmatine | cytosol | - | HMPREF0791_RS12080 | -
Carbamate kinase | ATP + CO2 + Ammonium <=> ADP + Carbamoyl phosphate + 2 H+ | cytosol | 2.7.2.2 | HMPREF0791_RS05685 or WP_002446871.1 | -
N-acetylornithine carbamoyltransferase | N(2)-acetyl-L-ornithine + Carbamoyl phosphate => N-Acetyl-L-citrulline + phosphate | cytosol | 2.1.3.9 | WP_002446360.1 or HMPREF0791_RS08455 | -
Creatinine iminohydrolase | creatinine + H2O + H+ <=> N-Methylhydantoin + Ammonium | cytosol | - | HMPREF0791_RS06495 | -
L-Erythro-4-Hydroxyglutamate:2-Oxoglutarate Aminotransferase | 2-Oxoglutarate + erythro-4-hydroxy-L-glutamate(1-) => 4-hydroxy-2-oxoglutarate(2-) + L-glutamate | cytosol | 2.6.1.1 | HMPREF0791_RS02520 or WP_002457922.1 | -
gamma-glutamyl-gamma aminobutyric acid dehydrogenase | gamma-glutamyl-gamma-butyraldehyde + H2O + NADP+ <=> gamma-glutamyl-gamma aminobutyric acid + 2 H+ + NADPH | cytosol | 1.2.1.- | WP_002446405.1 or HMPREF0791_RS08215 | -
Gamma-glutamyl-gamma aminobutyric acid dehydrogenase, NAD | gamma-glutamyl-gamma-butyraldehyde + H2O + NAD+ <=> gamma-glutamyl-gamma aminobutyric acid + 2 H+ + NADH | cytosol | 1.2.1.- | HMPREF0791_RS08215 or WP_002446405.1 | -
methylthioadenosine nucleosidase | 5-Methylthioadenosine + H2O => 5-Methylthio-D-ribose + Adenine | cytosol | 3.2.2.16 | HMPREF0791_RS07220 and HMPREF0791_RS07220 | -
Nitric Oxide Synthase (Intermediate Forming) | L-arginine + H+ + NADPH + O2 => H2O + NADP+ + N-(omega)-Hydroxyarginine | cytosol | 1.14.13.39 | HMPREF0791_RS02620 | -
N-(omega)-Hydroxyarginine,NADPH:oxygen oxidoreductase (nitric-oxide-forming) | NADPH + 2 N-(omega)-Hydroxyarginine + 2 O2 => 2 L-citrulline + 2 H2O + H+ + NADP+ + 2 Nitric oxide | cytosol | 1.14.13.165 | HMPREF0791_RS02620 | -
L-ProlineNADP+ 5-oxidoreductase | NADP+ + L-proline <=> 1-Pyrroline-5-carboxylate + 2 H+ + NADPH | cytosol | 1.5.1.2 | HMPREF0791_RS07705 or proC [WP_001831307.1] | -
L-ProlineNAD+ 5-Oxidoreductase | NAD+ + L-proline => 1-Pyrroline-5-carboxylate + 2 H+ + NADH | cytosol | 1.5.1.2, 1.5.99.8 | proC [WP_001831307.1] or HMPREF0791_RS07705 | -
Proline Dehydrogenase | FAD + L-proline => 1-Pyrroline-5-carboxylate + FADH2 + H+ | cytosol | 1.5.-.-, 1.5.99.8 | HMPREF0791_RS06505 | -
Proline dehydrogenase (trans-4-Hydroxy-L-proline) | trans-4-hydroxy-L-proline + FAD <=> L-1-Pyrroline-3-hydroxy-5-carboxylate + FADH2 + H+ | cytosol | 1.5.99.8 | HMPREF0791_RS06505 or HMPREF0791_RS03670 | -
Spermidine:putrescine 4-aminobutyltransferase | Putrescine + Spermidine <=> trimethylenediaminium + Homospermidine | cytosol | - | HMPREF0791_RS01540 or WP_002447675.1 | -
Putrescine:putrescine 4-aminobutyltransferase (ammonia-forming) | 2 Putrescine <=> Homospermidine + Ammonium | cytosol | - | WP_002447675.1 or HMPREF0791_RS01540 | -
Succinylarginine dihydrolase | 2 H2O + 2 H+ + N2-Succinyl-L-arginine => CO2 + 2 Ammonium + N2-Succinyl-L-ornithine | cytosol | 2.6.1.69 | HMPREF0791_RS05290 or WP_002446960.1 | -
Spermidine acetyltransferase | Acetyl-CoA + Spermidine => N(1)-acetylspermidinium(2+) + CoA + H+ | cytosol | 2.3.1.57 | WP_001832188.1 or HMPREF0791_RS00405 | -
Spermidine acetyltransferase (N8) | Acetyl-CoA + Spermidine => CoA + H+ + N(8)-acetylspermidinium(2+) | cytosol | 2.3.1.57, 2.6.1.29 | WP_001832188.1 or HMPREF0791_RS00405 | -
urease | H2O + 2 H+ + Urea => CO2 + 2 Ammonium | cytosol | 3.5.1.5 | (HMPREF0791_RS03615 and HMPREF0791_RS03610 and HMPREF0791_RS03620) or ((WP_002447293.1 or HMPREF0791_RS03630) and (HMPREF0791_RS03625 or WP_002447294.1) and HMPREF0791_RS03640 and (WP_002447292.1 or HMPREF0791_RS03635)) | -